Cardiolipin Biosynthesis CL(i-13:0/17:0/21:0/i-24:0) (SMP0665428)

Organism: Rattus norvegicus
Category: Metabolite Pathway / Metabolic
Propagated by homology from SMP0224916

Summary:
Cardiolipin (CL) is an important component of the inner mitochondrial membrane where it constitutes about 20% of the total lipid composition. It is essential for the optimal function of numerous enzymes that are involved in mitochondrial energy metabolism (Wikipedia). Cardiolipin biosynthesis occurs mainly in the mitochondria, but there also exists an alternative synthesis route for CDP-diacylglycerol that takes place in the endoplasmic reticulum. This second route may supplement this pathway. All membrane-localized enzymes are coloured dark green in the image. First, dihydroxyacetone phosphate (or glycerone phosphate) from glycolysis is used by the cytosolic enzyme glycerol-3-phosphate dehydrogenase [NAD(+)] to synthesize sn-glycerol 3-phosphate. Second, the mitochondrial outer membrane enzyme glycerol-3-phosphate acyltransferase esterifies an acyl-group to the sn-1 position of sn-glycerol 3-phosphate to form 1-acyl-sn-glycerol 3-phosphate (lysophosphatidic acid or LPA). Third, the enzyme 1-acyl-sn-glycerol-3-phosphate acyltransferase converts LPA into phosphatidic acid (PA or 1,2-diacyl-sn-glycerol 3-phosphate) by esterifying an acyl-group to the sn-2 position of the glycerol backbone. PA is then transferred to the inner mitochondrial membrane to continue cardiolipin synthesis. Fourth, magnesium-dependent phosphatidate cytidylyltransferase catalyzes the conversion of PA into CDP-diacylglycerol. Fifth, CDP-diacylglycerol--glycerol-3-phosphate 3-phosphatidyltransferase synthesizes phosphatidylglycerophosphate (PGP). Sixth, phosphatidylglycerophosphatase and protein-tyrosine phosphatase dephosphorylates PGP to form phosphatidylglycerol (PG). Last, cardiolipin synthase catalyzes the synthesis of cardiolipin by transferring a phosphatidyl group from a second CDP-diacylglycerol to PG. It requires a divalent metal cation cofactor.

References:
PMID 15057822, PMID 22673903, PMID 15489334, PMID 15632090